SA_USA300_FPR3757 (anauntaroiu/data-integration-project): Purine metabolism
Organism: Staphylococcus aureus subsp. aureus USA300
4 reactions and 5 genes.
The model file names no subsystems; reactions are grouped by the subsystem or pathway that their identifiers have in BiGG, VMH, KEGG or MetaCyc, so a group may be only a fragment of its pathway.

- Guanosine + H2O => Guanine + D-Ribose in the cytoplasm. gnnuc (EC 3.2.2.1, 3.2.2.8), encoded by SAUSA300_2234 or SAUSA300_0237.
- ATP + IDP => ADP + ITP in the cytoplasm. nucleoside-diphosphate kinase (ATP:IDP) (EC 2.7.4.6), encoded by SAUSA300_1358.
- ATP + Deoxyadenosine => ADP + dAMP in the cytoplasm. deoxyadenosine kinase (EC 2.7.1.145, 2.7.1.74, 2.7.1.76), encoded by SAUSA300_0541 or SAUSA300_0542.
- ATP + Deoxyguanosine => ADP + dGMP in the cytoplasm. ATP deoxyguanosine 5'-phosphotransferase (EC 2.7.1.113, 2.7.1.145, 2.7.1.74), encoded by SAUSA300_0541 or SAUSA300_0542.